Histidine metabolism - Yersinia pestis Nepal516 (biovar Antiqua)
KEGG pathway ypn00340
Organism: Yersinia pestis Nepal516 (biovar Antiqua) (Prokaryotes > Bacteria > Enterobacteria > Yersinia)
Genes are placed on KEGG's reference pathway by orthology. The organism may not use every step.
Class: Metabolism > Amino acid metabolism

[Histidine biosynthesis, PRPP => histidine (module M00026, complete in this genome)]
Step 1: 5-Phospho-alpha-D-ribose 1-diphosphate <=> 1-(5-Phospho-D-ribosyl)-ATP. 1-(5-Phospho-D-ribosyl)-ATP + Diphosphate <=> ATP + 5-Phospho-alpha-D-ribose 1-diphosphate (R01071, EC 2.4.2.17). Catalysed by ATP phosphoribosyltransferase: YPN_2430.
Step 2: 1-(5-Phospho-D-ribosyl)-ATP => Phosphoribosyl-AMP. 1-(5-Phospho-D-ribosyl)-ATP + H2O <=> Phosphoribosyl-AMP + Diphosphate (R04035, EC 3.6.1.31). Catalysed by phosphoribosyl-AMP cyclohydrolase / phosphoribosyl-ATP pyrophosphohydrolase: YPN_2438.
Step 3: Phosphoribosyl-AMP => 5-(5-Phospho-D-ribosylaminoformimino)-1-(5-phosphoribosyl)-imidazole-4-carboxamide. Phosphoribosyl-AMP + H2O <=> 5-(5-Phospho-D-ribosylaminoformimino)-1-(5-phosphoribosyl)-imidazole-4-carboxamide (R04037, EC 3.5.4.19). Catalysed by phosphoribosyl-AMP cyclohydrolase / phosphoribosyl-ATP pyrophosphohydrolase: YPN_2438.
Step 4: 5-(5-Phospho-D-ribosylaminoformimino)-1-(5-phosphoribosyl)-imidazole-4-carboxamide <=> N-(5'-Phospho-D-1'-ribulosylformimino)-5-amino-1-(5''-phospho-D-ribosyl)-4-imidazolecarboxamide (R04640, EC 5.3.1.16). Catalysed by phosphoribosylformimino-5-aminoimidazole carboxamide ribotide isomerase: YPN_2436.
Step 5: N-(5'-Phospho-D-1'-ribulosylformimino)-5-amino-1-(5''-phospho-D-ribosyl)-4-imidazolecarboxamide => D-erythro-1-(Imidazol-4-yl)glycerol 3-phosphate. N-(5'-Phospho-D-1'-ribulosylformimino)-5-amino-1-(5''-phospho-D-ribosyl)-4-imidazolecarboxamide + L-Glutamine <=> D-erythro-1-(Imidazol-4-yl)glycerol 3-phosphate + 1-(5'-Phosphoribosyl)-5-amino-4-imidazolecarboxamide + L-Glutamate (R04558, EC 4.3.2.10). Catalysed by imidazole glycerol-phosphate synthase subunit HisF: YPN_2437; imidazole glycerol-phosphate synthase subunit HisH: YPN_2435.
Step 6: D-erythro-1-(Imidazol-4-yl)glycerol 3-phosphate => 3-(Imidazol-4-yl)-2-oxopropyl phosphate. D-erythro-1-(Imidazol-4-yl)glycerol 3-phosphate <=> 3-(Imidazol-4-yl)-2-oxopropyl phosphate + H2O (R03457, EC 4.2.1.19). Catalysed by imidazoleglycerol-phosphate dehydratase / histidinol-phosphatase: YPN_2433.
Step 7: 3-(Imidazol-4-yl)-2-oxopropyl phosphate <=> L-Histidinol phosphate. L-Histidinol phosphate + 2-Oxoglutarate <=> 3-(Imidazol-4-yl)-2-oxopropyl phosphate + L-Glutamate (R03243, EC 2.6.1.9). Catalysed by histidinol-phosphate aminotransferase: YPN_2432.
Step 8: L-Histidinol phosphate => L-Histidinol. L-Histidinol phosphate + H2O <=> L-Histidinol + Orthophosphate (R03013, EC 3.1.3.15). Catalysed by imidazoleglycerol-phosphate dehydratase / histidinol-phosphatase: YPN_2433; histidinol-phosphatase: YPN_2664.
Step 9: L-Histidinol => L-Histidinal. L-Histidinol + NAD+ <=> L-Histidinal + NADH + H+ (R03012, EC 1.1.1.23). Catalysed by histidinol dehydrogenase: YPN_2431.
Step 10: L-Histidinal => L-Histidine. L-Histidinal + H2O + NAD+ <=> L-Histidine + NADH + H+ (R01163, EC 1.1.1.23). Catalysed by histidinol dehydrogenase: YPN_2431.

[Histidine degradation, histidine => N-formiminoglutamate => glutamate (module M00045, complete in this genome)]
Step 1: L-Histidine => Urocanate. L-Histidine <=> Urocanate + Ammonia (R01168, EC 4.3.1.3). Catalysed by histidine ammonia-lyase: YPN_3664.
Step 2: Urocanate => 4-Imidazolone-5-propanoate. 4-Imidazolone-5-propanoate <=> Urocanate + H2O (R02914, EC 4.2.1.49). Catalysed by urocanate hydratase: YPN_3665.
Step 3: 4-Imidazolone-5-propanoate => N-Formimino-L-glutamate. 4-Imidazolone-5-propanoate + H2O <=> N-Formimino-L-glutamate (R02288, EC 3.5.2.7). Catalysed by imidazolonepropionase: YPN_1452.
Step 4: N-Formimino-L-glutamate => N-Formyl-L-glutamate. N-Formimino-L-glutamate + H2O <=> N-Formyl-L-glutamate + Ammonia (R02286, EC 3.5.3.13). Catalysed by formimidoylglutamate deiminase: YPN_1454.
Step 5: N-Formyl-L-glutamate => L-Glutamate. N-Formyl-L-glutamate + H2O <=> Formate + L-Glutamate (R00525, EC 3.5.1.68). Catalysed by N-formylglutamate deformylase: YPN_1451.

[Further reactions]
  L-Glutamate + L-Cysteine => gamma-L-Glutamyl-L-cysteine. ATP + L-Glutamate + L-Cysteine <=> ADP + Orthophosphate + gamma-L-Glutamyl-L-cysteine (R00894, EC 6.3.2.2). Catalysed by glutamate---cysteine ligase: YPN_0793.

[Modules complete in this genome]
  Histidine biosynthesis, PRPP => histidine (M00026)
  Histidine degradation, histidine => N-formiminoglutamate => glutamate (M00045)
